One subsystem of 521393.3 (emmamglass/ProbioticsAndWomensHealth), a genome-scale metabolic model of Actinomyces timonensis DSM 23838: 10 reactions and 12 genes.
The model file names no subsystems; reactions are grouped by the subsystem or pathway that their identifiers have in BiGG, VMH, KEGG or MetaCyc, so a group may be only a fragment of its pathway.
Gene identifiers with a prefix, such as actp:B6G06_04780, appear to be sequence matches in KEGG and can belong to other species.

- UTP + Glucose-1-phosphate <-> PPi + UDP-glucose in the cytosol. GALU (EC 2.7.7.9), encoded by actp:B6G06_04780.
- alpha-D-Ribulose + ATP <-> ADP + H+ + D-Ribulose5-phosphate in the cytosol. ATP:D-ribulose 5-phosphotransferase (EC 2.7.1.16), encoded by actc:CHIBA101_0525 or now:GBF35_07670.
- L-Ribulose + ATP <-> L-ribulose-5-phosphate + ADP + H+ in the cytosol. ATP:L-ribulose 5-phosphotransferase (EC 2.7.1.16), encoded by actc:CHIBA101_0525.
- L-ribulose-5-phosphate <-> D-Xylulose5-phosphate in the cytosol. L-ribulose-5-phosphate 4-epimerase (EC 5.1.3.4), encoded by actc:CHIBA101_0544.
- D-Lyxulose + ATP <-> D-Xylulose5-phosphate + ADP + H+ in the cytosol. Xylulokinase (EC 2.7.1.17), encoded by flh:EJ997_07480 or actz:CWT12_10940.
- L-ribulose-5-phosphate <-> L-Xylulose 5-phosphate in the cytosol. Ribulose Phosphate 3 Epimerase (EC 5.-.-.-, 5.1.3.1, 5.1.3.22), encoded by actc:CHIBA101_0541.
- L-Lyxulose + ATP <-> L-Xylulose 1-phosphate + ADP + H+ in the cytosol. Atp:L-Xylulose 1-Phosphotransferase (EC 2.7.1.5), encoded by actc:CHIBA101_0847.
- 3-keto-L-gulonate-6-phosphate + H+ -> CO2 + L-Xylulose 5-phosphate in the cytosol. 3-dehydro-L-gulonate-6-phosphate carboxy-lyase (EC 4.1.1.85), encoded by actc:CHIBA101_0540.
- Xylitol + NAD <-> NADH + H+ + D-Lyxulose in the cytosol. 2,3-cis-polyol(DPN) dehydrogenase (C3-5) (EC 1.1.1.9), encoded by paus:NCTC13651_02352 or aji:C0Z10_09175.
- 2-Dehydro-3-deoxy-D-xylonate <-> Pyruvate + Glycolaldehyde in the cytosol. 2-Dehydro-3-Deoxy-D-Pentonate Glycolaldehyde-Lyase (Pyruvate-Forming) (EC 4.1.2.28), encoded by lrs:PX52LOC_00995.

Genes: flh:EJ997_07480, actz:CWT12_10940, actp:B6G06_04780, actc:CHIBA101_0544, actc:CHIBA101_0525, now:GBF35_07670, actc:CHIBA101_0541, actc:CHIBA101_0847, actc:CHIBA101_0540, paus:NCTC13651_02352, aji:C0Z10_09175, lrs:PX52LOC_00995

Subsystem: Pentose and glucuronate interconversions